# Phosphatidylcholine Biosynthesis PC(22:2(13Z,16Z)/20:3(5Z,8Z,11Z)) (SMP0131204, PW132872)

Organism: Mus musculus
Category: Metabolite Pathway / Metabolic
Propagated by homology from PW015739

## Description
Phosphatidylcholines (PC) are a class of phospholipids that incorporate a phosphocholine headgroup into a diacylglycerol backbone. They are the most abundant phospholipid in eukaryotic cell membranes and has both structural and signalling roles. In eukaryotes, there exist two phosphatidylcholine biosynthesis pathways: the Kennedy pathway and the methylation pathway. The Kennedy pathway begins with the direct phosphorylation of free choline into phosphocholine followed by conversion into CDP-choline and subsequently phosphatidylcholine. It is the major synthesis route in animals. The methylation pathway involves the 3 successive methylations of phosphatidylethanolamine to form phosphatidylcholine. The first reaction of the Kennedy pathway involves the cytosol-localized enzyme choline/ethanolamine kinase catalyzing the conversion of choline into phosphocholine. Second, choline-phosphate cytidylyltransferase, localized to the endoplasmic reticulum membrane, catalyzes the conversion of phosphocholine to CDP-choline. Last, choline/ethanolaminephosphotransferase catalyzes phosphatidylcholine biosynthesis from CDP-choline. It requires either magnesium or manganese ions as cofactors. A parallel Kennedy pathway forms phosphatidylethanolamine from ethanolamine - the only difference being a different enzyme, ethanolamine-phosphate cytidylyltransferase, catalyzing the second step. Phosphatidylethanolamine is also synthesized from phosphatidylserine in the mitochondrial membrane by phosphatidylserine decarboxylase. Phosphatidylethanolamine funnels into the methylation pathway in which phosphatidylethanolamine N-methyltransferase (PEMT) then catalyzes three sequential N-methylation steps to convert phosphatidylethanolamine to phosphatidylcholine. PEMT uses S-adenosyl-L-methionine as a methyl donor.

## Proteins
Ethanolamine-phosphate cytidylyltransferase (Pcyt2, Q922E4); Phosphatidylethanolamine N-methyltransferase (Pemt, Q61907); Phosphatidylethanolamine N-methyltransferase (Pemt, Q8R0I1); Choline-phosphate cytidylyltransferase; Choline/ethanolamine kinase; Choline/EthanolaminePhosphoTransferase

## Genes in the diagram
Chka, Cept1

## Metabolites
Adenosine diphosphate; Adenosine triphosphate; Carbon dioxide; CDP-Choline; CDP-ethanolamine; Choline; Cytidine monophosphate; Cytidine triphosphate; DG(22:2(13Z,16Z)/20:3(5Z,8Z,11Z)/0:0); Ethanolamine; Hydrogen Ion; O-Phosphoethanolamine; PC(22:2(13Z,16Z)/20:3(5Z,8Z,11Z)); PE(22:2(13Z,16Z)/20:3(5Z,8Z,11Z)); PE-NMe(22:2(13Z,16Z)/20:3(5Z,8Z,11Z)); PE-NMe2(22:2(13Z,16Z)/20:3(5Z,8Z,11Z)); Phosphorylcholine; PS(22:2(13Z,16Z)/20:3(5Z,8Z,11Z)); Pyrophosphate; S-Adenosylhomocysteine; S-Adenosylmethionine

## Reactions among these elements
1. Ethanolamine + Adenosine triphosphate => O-Phosphoethanolamine + Adenosine diphosphate + Hydrogen Ion; enzyme: Choline/ethanolamine kinase (Chka)
2. Cytidine triphosphate + O-Phosphoethanolamine => Pyrophosphate + CDP-ethanolamine; enzyme: Ethanolamine-phosphate cytidylyltransferase (Pcyt2)
3. CDP-ethanolamine + DG(22:2(13Z,16Z)/20:3(5Z,8Z,11Z)/0:0) => Cytidine monophosphate + PE(22:2(13Z,16Z)/20:3(5Z,8Z,11Z)); enzyme: Choline/ethanolaminephosphotransferase
4. S-Adenosylmethionine + PE(22:2(13Z,16Z)/20:3(5Z,8Z,11Z)) => S-Adenosylhomocysteine + PE-NMe(22:2(13Z,16Z)/20:3(5Z,8Z,11Z)); enzyme: Phosphatidylethanolamine N-methyltransferase
5. PE-NMe(22:2(13Z,16Z)/20:3(5Z,8Z,11Z)) + S-Adenosylmethionine => PE-NMe2(22:2(13Z,16Z)/20:3(5Z,8Z,11Z)) + S-Adenosylhomocysteine; enzyme: Phosphatidylethanolamine N-methyltransferase
6. S-Adenosylmethionine + PE-NMe2(22:2(13Z,16Z)/20:3(5Z,8Z,11Z)) => S-Adenosylhomocysteine + PC(22:2(13Z,16Z)/20:3(5Z,8Z,11Z)); enzyme: Phosphatidylethanolamine N-methyltransferase
7. Choline + Adenosine triphosphate => Phosphorylcholine + Adenosine diphosphate; enzyme: Choline/ethanolamine kinase (Chka)
8. Phosphorylcholine + Cytidine triphosphate + Hydrogen Ion => CDP-Choline + Pyrophosphate; enzyme: Choline-phosphate cytidylyltransferase (Pcyt1a)
9. CDP-Choline + DG(22:2(13Z,16Z)/20:3(5Z,8Z,11Z)/0:0) => Cytidine monophosphate + Hydrogen Ion + PC(22:2(13Z,16Z)/20:3(5Z,8Z,11Z)); enzyme: Choline/ethanolaminephosphotransferase
10. PS(22:2(13Z,16Z)/20:3(5Z,8Z,11Z)) => PE(22:2(13Z,16Z)/20:3(5Z,8Z,11Z)) + Carbon dioxide; enzyme: Phosphatidylserine decarboxylase

## References
PMID 8307580, PMID 7918629, PMID 9148929, PMID 15489334, PMID 21183079, PMID 9714798, PMID 10706593, PMID 19468303